Glutathione metabolism in an organism or community that the file does not name
Subsystem of PP2016-00593DR3_Data3Model_Photoautotrophy (Apolinario8/UC_projeto), a genome-scale metabolic model of an organism or community that the file does not name. It holds 7 reactions and 5 genes.
The model file names no subsystems; reactions are grouped by the subsystem or pathway that their identifiers have in BiGG, VMH, KEGG or MetaCyc, so a group may be only a fragment of its pathway.

1. glutathione-disulfide reductase, mitochondria (GDRm), EC 1.8.1.7
   Oxidized glutathione + H+ + NADH => 2 Reduced glutathione + NAD+  (mitochondrion)
   Genes: maker_Scaffold_371-augustus-gene-0.139

2. AMP,sulfite:glutathione-disulfide oxidoreductase (adenosine-5'-phosphosulfate-forming), mitochondria (GTHAMPORm), EC 1.8.4.9
   AMP + Oxidized glutathione + H+ + HSO3 <=> Adenosine 5'-phosphosulfate + 2 Reduced glutathione  (mitochondrion)
   Genes: maker_Scaffold_346-augustus-gene-0.126

3. AMP,sulfite:glutathione-disulfide oxidoreductase (adenosine-5'-phosphosulfate-forming), chloroplast (GTHAMPORh), EC 1.8.4.9
   AMP + Oxidized glutathione + H+ + HSO3 <=> Adenosine 5'-phosphosulfate + 2 Reduced glutathione  (chloroplast)
   Genes: maker_Scaffold_346-augustus-gene-0.126

4. glutathione:protein-disulfide oxidoreductase (GTHPDSOR), EC 1.8.4.2
   Oxidized glutathione + Protein dithiol <=> 2 Reduced glutathione + Protein disulfide  (chloroplast)
   Genes: maker_Scaffold_321-augustus-gene-0.111

5. glutathione-disulfide reductase (GDR), EC 1.8.1.7
   Oxidized glutathione + H+ + NADH => 2 Reduced glutathione + NAD+  (cytoplasm)
   Genes: maker_Scaffold_371-augustus-gene-0.139

6. AMP,sulfite:glutathione-disulfide oxidoreductase (adenosine-5'-phosphosulfate-forming), cytosol (GTHAMPOR), EC 1.8.4.9
   AMP + Oxidized glutathione + H+ + HSO3 <=> Adenosine 5'-phosphosulfate + 2 Reduced glutathione  (cytoplasm)
   Genes: maker_Scaffold_346-augustus-gene-0.126

7. glutathione:hydrogen-peroxide oxidoreductase (GTHP)
   2 Reduced glutathione + Hydrogen peroxide => Oxidized glutathione + 2 H2O  (cytoplasm)
   Genes: (genemark_Scaffold_208-abinit-gene-0.38) or (maker_Scaffold_1196-augustus-gene-0.85)

Genes: maker_Scaffold_371-augustus-gene-0.139, maker_Scaffold_346-augustus-gene-0.126, genemark_Scaffold_208-abinit-gene-0.38, maker_Scaffold_1196-augustus-gene-0.85, maker_Scaffold_321-augustus-gene-0.111